Biosynthesis of cofactors - Mogibacterium diversum
KEGG pathway mdv01240
Organism: Mogibacterium diversum (Prokaryotes > Bacteria > Clostridia > Mogibacterium)
Genes are placed on KEGG's reference pathway by orthology. The organism may not use every step.
Class: Pathway map

Coenzyme A biosynthesis, pantothenate => CoA (module M00120, complete in this genome):
(1) Pantothenate => D-4'-Phosphopantothenate. ATP + Pantothenate <=> ADP + D-4'-Phosphopantothenate (R03018, EC 2.7.1.33). Catalysed by type III pantothenate kinase: C5Q96_01110.
(2) D-4'-Phosphopantothenate => (R)-4'-Phosphopantothenoyl-L-cysteine. CTP + D-4'-Phosphopantothenate + L-Cysteine <=> CMP + Diphosphate + (R)-4'-Phosphopantothenoyl-L-cysteine (R04231, EC 6.3.2.5). Catalysed by phosphopantothenoylcysteine decarboxylase / phosphopantothenate---cysteine ligase: coaBC (C5Q96_07335).
(3) (R)-4'-Phosphopantothenoyl-L-cysteine => Pantetheine 4'-phosphate. (R)-4'-Phosphopantothenoyl-L-cysteine <=> Pantetheine 4'-phosphate + CO2 (R03269, EC 4.1.1.36). Catalysed by phosphopantothenoylcysteine decarboxylase / phosphopantothenate---cysteine ligase: coaBC.
(4) Pantetheine 4'-phosphate => Dephospho-CoA. ATP + Pantetheine 4'-phosphate <=> Diphosphate + Dephospho-CoA (R03035, EC 2.7.7.3). Catalysed by pantetheine-phosphate adenylyltransferase: C5Q96_02430.
(5) Dephospho-CoA => CoA. ATP + Dephospho-CoA <=> ADP + CoA (R00130, EC 2.7.1.24). Catalysed by dephospho-CoA kinase: C5Q96_02775.

Adenine ribonucleotide biosynthesis, IMP => ADP,ATP (module M00049, complete in this genome):
(1) IMP => N6-(1,2-Dicarboxyethyl)-AMP. GTP + IMP + L-Aspartate <=> GDP + Orthophosphate + N6-(1,2-Dicarboxyethyl)-AMP (R01135, EC 6.3.4.4). Catalysed by adenylosuccinate synthase: C5Q96_06585.
(2) N6-(1,2-Dicarboxyethyl)-AMP => AMP. N6-(1,2-Dicarboxyethyl)-AMP <=> Fumarate + AMP (R01083, EC 4.3.2.2). Catalysed by adenylosuccinate lyase: C5Q96_02530.
(3) AMP => ADP. ATP + AMP <=> 2 ADP (R00127, EC 2.7.4.3). Catalysed by adenylate kinase: C5Q96_06115.
(4) ADP => ATP. ATP + NDP <=> ADP + Nucleoside triphosphate (R00331, EC 2.7.4.6). Catalysed by nucleoside-diphosphate kinase: C5Q96_07650.

C1-unit interconversion, prokaryotes (module M00140, complete in this genome):
(1) Tetrahydrofolate => 5,10-Methylenetetrahydrofolate. 5,10-Methylenetetrahydrofolate + Glycine + H2O <=> Tetrahydrofolate + L-Serine (R00945, EC 2.1.2.1). Catalysed by glycine hydroxymethyltransferase: glyA (C5Q96_03910).
(2) 5,10-Methylenetetrahydrofolate <=> 5,10-Methenyltetrahydrofolate. 5,10-Methylenetetrahydrofolate + NADP+ <=> 5,10-Methenyltetrahydrofolate + NADPH (R01220, EC 1.5.1.5). Catalysed by methylenetetrahydrofolate dehydrogenase (NADP+) / methenyltetrahydrofolate cyclohydrolase: C5Q96_03930.
(3) 5,10-Methenyltetrahydrofolate <=> 10-Formyltetrahydrofolate. 5,10-Methenyltetrahydrofolate + H2O <=> 10-Formyltetrahydrofolate + H+ (R01655, EC 3.5.4.9). Catalysed by methylenetetrahydrofolate dehydrogenase (NADP+) / methenyltetrahydrofolate cyclohydrolase: C5Q96_03930; methenyltetrahydrofolate cyclohydrolase: C5Q96_07620.
(4) 10-Formyltetrahydrofolate => Tetrahydrofolate. Tetrahydrofolate + Formate + ATP <=> ADP + Orthophosphate + 10-Formyltetrahydrofolate (R00943, EC 6.3.4.3). Catalysed by formate--tetrahydrofolate ligase: C5Q96_01320.

Riboflavin biosynthesis, plants and bacteria, GTP => riboflavin/FMN/FAD (module M00125, partly present):
(1) GTP => 2,5-Diamino-6-(5-phospho-D-ribosylamino)pyrimidin-4(3H)-one. GTP + 4 H2O <=> Formate + 2,5-Diamino-6-(5-phospho-D-ribosylamino)pyrimidin-4(3H)-one + 2 Orthophosphate (R00425, EC 3.5.4.25). Catalysed by 3,4-dihydroxy 2-butanone 4-phosphate synthase / GTP cyclohydrolase II: C5Q96_05325.
(2) 2,5-Diamino-6-(5-phospho-D-ribosylamino)pyrimidin-4(3H)-one => 5-Amino-6-(5'-phosphoribosylamino)uracil. 2,5-Diamino-6-(5-phospho-D-ribosylamino)pyrimidin-4(3H)-one + H2O <=> 5-Amino-6-(5'-phosphoribosylamino)uracil + Ammonia (R03459, EC 3.5.4.26). Catalysed by diaminohydroxyphosphoribosylaminopyrimidine deaminase / 5-amino-6-(5-phosphoribosylamino)uracil reductase: ribD (C5Q96_05335).
(3) 5-Amino-6-(5'-phosphoribosylamino)uracil => 5-Amino-6-(5'-phospho-D-ribitylamino)uracil. 5-Amino-6-(5'-phospho-D-ribitylamino)uracil + NADP+ <=> 5-Amino-6-(5'-phosphoribosylamino)uracil + NADPH + H+ (R03458, EC 1.1.1.193). Catalysed by diaminohydroxyphosphoribosylaminopyrimidine deaminase / 5-amino-6-(5-phosphoribosylamino)uracil reductase: ribD.
(4) 5-Amino-6-(5'-phospho-D-ribitylamino)uracil => 5-Amino-6-(1-D-ribitylamino)uracil. Reaction R07280. No gene is listed for this step.
(5) New starting compound: D-Ribulose 5-phosphate => L-3,4-Dihydroxybutan-2-one 4-phosphate. D-Ribulose 5-phosphate <=> L-3,4-Dihydroxybutan-2-one 4-phosphate + Formate (R07281, EC 4.1.99.12). Catalysed by 3,4-dihydroxy 2-butanone 4-phosphate synthase / GTP cyclohydrolase II: C5Q96_05325.
(6) 5-Amino-6-(1-D-ribitylamino)uracil + L-3,4-Dihydroxybutan-2-one 4-phosphate => 6,7-Dimethyl-8-(D-ribityl)lumazine. 5-Amino-6-(1-D-ribitylamino)uracil + L-3,4-Dihydroxybutan-2-one 4-phosphate <=> 6,7-Dimethyl-8-(D-ribityl)lumazine + 2 H2O + Orthophosphate (R04457, EC 2.5.1.78). Catalysed by 6,7-dimethyl-8-ribityllumazine synthase: C5Q96_05320.
(7) 6,7-Dimethyl-8-(D-ribityl)lumazine => Riboflavin. 2 6,7-Dimethyl-8-(D-ribityl)lumazine <=> Riboflavin + 5-Amino-6-(1-D-ribitylamino)uracil (R00066, EC 2.5.1.9). Catalysed by riboflavin synthase: C5Q96_05330.
(8) Riboflavin => FMN. ATP + Riboflavin <=> ADP + FMN (R00549, EC 2.7.1.26). Catalysed by riboflavin kinase / FMN adenylyltransferase: C5Q96_03260.
(9) FMN => FAD. ATP + FMN <=> Diphosphate + FAD (R00161, EC 2.7.7.2). Catalysed by riboflavin kinase / FMN adenylyltransferase: C5Q96_03260.

Thiamine biosynthesis, prokaryotes, AIR (+ DXP/tyrosine) => TMP/TPP (module M00127, partly present):
(1) Sulfur-carrier protein => Adenylyl-[sulfur-carrier protein]. Sulfur-carrier protein + ATP <=> Adenylyl-[sulfur-carrier protein] + Diphosphate (R07459, EC 2.7.7.73). Catalysed by sulfur carrier protein ThiS adenylyltransferase: C5Q96_03440.
(2) Adenylyl-[sulfur-carrier protein] => Thiocarboxy-[sulfur-carrier protein]. [Enzyme]-S-sulfanylcysteine + Adenylyl-[sulfur-carrier protein] + Reduced acceptor <=> AMP + Thiocarboxy-[sulfur-carrier protein] + [Enzyme]-cysteine + Acceptor (R07461, EC 2.8.1.4). Catalysed by tRNA uracil 4-sulfurtransferase: C5Q96_03345.
(3) New starting compound: L-Tyrosine => Iminoglycine. L-Tyrosine + S-Adenosyl-L-methionine + Reduced acceptor <=> Iminoglycine + 4-Cresol + 5'-Deoxyadenosine + L-Methionine + Acceptor (R10246, EC 4.1.99.19). Catalysed by 2-iminoacetate synthase: C5Q96_03430.
(4) 1-Deoxy-D-xylulose 5-phosphate + Iminoglycine + Thiocarboxy-[sulfur-carrier protein] => 2-[(2R,5Z)-2-Carboxy-4-methylthiazol-5(2H)-ylidene]ethyl phosphate. 1-Deoxy-D-xylulose 5-phosphate + Iminoglycine + Thiocarboxy-[sulfur-carrier protein] <=> 2-[(2R,5Z)-2-Carboxy-4-methylthiazol-5(2H)-ylidene]ethyl phosphate + Sulfur-carrier protein + 2 H2O (R10247, EC 2.8.1.10). Catalysed by thiazole synthase: C5Q96_03435.
(5) 2-[(2R,5Z)-2-Carboxy-4-methylthiazol-5(2H)-ylidene]ethyl phosphate <=> 2-(2-Carboxy-4-methylthiazol-5-yl)ethyl phosphate (R09977, EC 5.3.99.10). Catalysed by thiazole tautomerase (transcriptional regulator TenI): C5Q96_03425.
(6) New starting compound: Aminoimidazole ribotide => 4-Amino-2-methyl-5-(phosphooxymethyl)pyrimidine. Aminoimidazole ribotide + S-Adenosyl-L-methionine <=> 4-Amino-2-methyl-5-(phosphooxymethyl)pyrimidine + 5'-Deoxyadenosine + L-Methionine + Formate + CO (R03472, EC 4.1.99.17). Catalysed by phosphomethylpyrimidine synthase: C5Q96_00445.
(7) 4-Amino-2-methyl-5-(phosphooxymethyl)pyrimidine => 4-Amino-5-hydroxymethyl-2-methylpyrimidine diphosphate. ATP + 4-Amino-2-methyl-5-(phosphooxymethyl)pyrimidine <=> ADP + 4-Amino-5-hydroxymethyl-2-methylpyrimidine diphosphate (R04509, EC 2.7.4.7). Catalysed by hydroxymethylpyrimidine/phosphomethylpyrimidine kinase: C5Q96_00440.
(8) 4-Amino-5-hydroxymethyl-2-methylpyrimidine diphosphate + 2-(2-Carboxy-4-methylthiazol-5-yl)ethyl phosphate => Thiamin monophosphate. 4-Amino-5-hydroxymethyl-2-methylpyrimidine diphosphate + 2-(2-Carboxy-4-methylthiazol-5-yl)ethyl phosphate <=> Thiamin monophosphate + Diphosphate + CO2 (R10712, EC 2.5.1.3). Catalysed by thiamine-phosphate pyrophosphorylase: thiE (C5Q96_00435).
(9) Thiamin monophosphate => Thiamin diphosphate. Reaction R00617. No gene is listed for this step.

De novo pyrimidine biosynthesis, glutamine (+ PRPP) => UMP (module M00051, partly present):
(1) L-Glutamine => Carbamoyl phosphate. 2 ATP + L-Glutamine + HCO3- + H2O <=> 2 ADP + Orthophosphate + L-Glutamate + Carbamoyl phosphate (R00575, EC 6.3.5.5). Catalysed by carbamoyl-phosphate synthase large subunit: C5Q96_04545.
(2) Carbamoyl phosphate => N-Carbamoyl-L-aspartate. Carbamoyl phosphate + L-Aspartate <=> Orthophosphate + N-Carbamoyl-L-aspartate (R01397, EC 2.1.3.2). Catalysed by aspartate carbamoyltransferase catalytic subunit: C5Q96_03785; aspartate carbamoyltransferase regulatory subunit: C5Q96_03780.
(3) N-Carbamoyl-L-aspartate => (S)-Dihydroorotate. (S)-Dihydroorotate + H2O <=> N-Carbamoyl-L-aspartate (R01993, EC 3.5.2.3). Catalysed by dihydroorotase: C5Q96_03810.
(4) (S)-Dihydroorotate => Orotate. (S)-Dihydroorotate + NAD+ <=> Orotate + H+ + NADH (R01869, EC 1.3.1.14). Catalysed by dihydroorotate dehydrogenase electron transfer subunit: C5Q96_03805; dihydroorotate dehydrogenase (NAD+) catalytic subunit: C5Q96_03800.
(5) Orotate + 5-Phospho-alpha-D-ribose 1-diphosphate => Orotidine 5'-phosphate. Orotidine 5'-phosphate + Diphosphate <=> Orotate + 5-Phospho-alpha-D-ribose 1-diphosphate (R01870, EC 2.4.2.10). Catalysed by orotate phosphoribosyltransferase: C5Q96_03790.
(6) Orotidine 5'-phosphate => UMP. Orotidine 5'-phosphate <=> UMP + CO2 (R00965, EC 4.1.1.23). Catalysed by orotidine-5'-phosphate decarboxylase: C5Q96_03795.

Pimeloyl-ACP biosynthesis, BioC-BioH pathway, malonyl-ACP => pimeloyl-ACP (module M00572, partly present):
(1) Malonyl-[acyl-carrier protein] => Malonyl-[acp] methyl ester. Reaction R09543. No gene is listed for this step.
(2) Malonyl-[acp] methyl ester => 3-Ketoglutaryl-[acp] methyl ester. Malonyl-[acp] methyl ester + Malonyl-[acyl-carrier protein] <=> 3-Ketoglutaryl-[acp] methyl ester + CO2 + Acyl-carrier protein (R10115, EC 2.3.1.179). Catalysed by 3-oxoacyl-[acyl-carrier-protein] synthase II: fabF (C5Q96_01055).
(3) 3-Ketoglutaryl-[acp] methyl ester => 3-Hydroxyglutaryl-[acp] methyl ester. 3-Ketoglutaryl-[acp] methyl ester + NADPH + H+ <=> 3-Hydroxyglutaryl-[acp] methyl ester + NADP+ (R10116, EC 1.1.1.100). Catalysed by 3-oxoacyl-[acyl-carrier protein] reductase: fabG (C5Q96_01050).
(4) 3-Hydroxyglutaryl-[acp] methyl ester => Enoylglutaryl-[acp] methyl ester. 3-Hydroxyglutaryl-[acp] methyl ester <=> Enoylglutaryl-[acp] methyl ester + H2O (R10117, EC 4.2.1.59). Catalysed by 3-hydroxyacyl-[acyl-carrier-protein] dehydratase: C5Q96_01060.
(5) Enoylglutaryl-[acp] methyl ester => Glutaryl-[acp] methyl ester. Reaction R10118. No gene is listed for this step.
(6) Glutaryl-[acp] methyl ester => 3-Ketopimeloyl-[acp] methyl ester. Glutaryl-[acp] methyl ester + Malonyl-[acyl-carrier protein] <=> 3-Ketopimeloyl-[acp] methyl ester + CO2 + Acyl-carrier protein (R10119, EC 2.3.1.179). Catalysed by 3-oxoacyl-[acyl-carrier-protein] synthase II: fabF.
(7) 3-Ketopimeloyl-[acp] methyl ester => 3-Hydroxypimeloyl-[acp] methyl ester. 3-Ketopimeloyl-[acp] methyl ester + NADPH + H+ <=> 3-Hydroxypimeloyl-[acp] methyl ester + NADP+ (R10120, EC 1.1.1.100). Catalysed by 3-oxoacyl-[acyl-carrier protein] reductase: fabG.
(8) 3-Hydroxypimeloyl-[acp] methyl ester => Enoylpimeloyl-[acp] methyl ester. 3-Hydroxypimeloyl-[acp] methyl ester <=> Enoylpimeloyl-[acp] methyl ester + H2O (R10121, EC 4.2.1.59). Catalysed by 3-hydroxyacyl-[acyl-carrier-protein] dehydratase: C5Q96_01060.
(9) Enoylpimeloyl-[acp] methyl ester => Pimeloyl-[acyl-carrier protein] methyl ester. Reaction R10122. No gene is listed for this step.
(10) Pimeloyl-[acyl-carrier protein] methyl ester => Pimeloyl-[acyl-carrier protein]. Reaction R09725. No gene is listed for this step.

Pyrimidine ribonucleotide biosynthesis, UMP => UDP/UTP,CDP/CTP (module M00052, partly present):
(1) UMP <=> UDP. ATP + UMP <=> ADP + UDP (R00158, EC 2.7.4.22). Catalysed by uridylate kinase: C5Q96_03335.
(2) UDP <=> UTP. ATP + UDP <=> ADP + UTP (R00156, EC 2.7.4.6). Catalysed by nucleoside-diphosphate kinase: C5Q96_07650.
(3) UTP => CTP. Reaction R00571 or R00573. No gene is listed for this step.
(4) CTP <=> CDP. ATP + CDP <=> ADP + CTP (R00570, EC 2.7.4.6). Catalysed by nucleoside-diphosphate kinase: C5Q96_07650.

Further reactions:
L-Glutamate => L-Glutamyl-tRNA(Glu). tRNA(Glu) + L-Glutamate + ATP <=> L-Glutamyl-tRNA(Glu) + Diphosphate + AMP (R05578, EC 6.1.1.17). Catalysed by glutamyl-tRNA synthetase: C5Q96_04825.
Nicotinate D-ribonucleotide => Deamino-NAD+. ATP + Nicotinate D-ribonucleotide <=> Diphosphate + Deamino-NAD+ (R03005, EC 2.7.7.18). Catalysed by nicotinate-nucleotide adenylyltransferase: nadD (C5Q96_02710).
Deamino-NAD+ => NAD+. ATP + Deamino-NAD+ + Ammonia <=> AMP + Diphosphate + NAD+ (R00189, EC 6.3.1.5). Catalysed by NAD+ synthase: nadE (C5Q96_02140), nadE (C5Q96_05900).
7,8-Dihydroneopterin => 6-(Hydroxymethyl)-7,8-dihydropterin. 7,8-Dihydroneopterin <=> Glycolaldehyde + 6-(Hydroxymethyl)-7,8-dihydropterin (R03504, EC 4.1.2.25). Catalysed by dihydroneopterin aldolase / 2-amino-4-hydroxy-6-hydroxymethyldihydropteridine diphosphokinase: C5Q96_02310.
6-(Hydroxymethyl)-7,8-dihydropterin => Dihydropteroate. 6-(Hydroxymethyl)-7,8-dihydropterin + 4-Aminobenzoate <=> Dihydropteroate + H2O (R03066, EC 2.5.1.15). Catalysed by dihydropteroate synthase: folP (C5Q96_02305).
6-Hydroxymethyl-7,8-dihydropterin diphosphate => Dihydropteroate. 6-Hydroxymethyl-7,8-dihydropterin diphosphate + 4-Aminobenzoate <=> Diphosphate + Dihydropteroate (R03067, EC 2.5.1.15). Catalysed by dihydropteroate synthase: folP.
Dihydropteroate => Dihydrofolate. ATP + Dihydropteroate + L-Glutamate <=> ADP + Orthophosphate + Dihydrofolate (R02237, EC 6.3.2.12, 6.3.2.17). Catalysed by dihydrofolate synthase / folylpolyglutamate synthase: C5Q96_02290, C5Q96_03915.
Dihydrofolate <=> Tetrahydrofolate. Tetrahydrofolate + NAD+ <=> Dihydrofolate + NADH + H+ (R00936, EC 1.5.1.3). Catalysed by dihydrofolate reductase: C5Q96_00330.
Dihydrofolate <=> Tetrahydrofolate. Tetrahydrofolate + NADP+ <=> Dihydrofolate + NADPH + H+ (R00939, EC 1.5.1.3). Catalysed by dihydrofolate reductase: C5Q96_00330.
2-Oxo-3-hydroxy-4-phosphobutanoate <=> O-Phospho-4-hydroxy-L-threonine. O-Phospho-4-hydroxy-L-threonine + 2-Oxoglutarate <=> 2-Oxo-3-hydroxy-4-phosphobutanoate + L-Glutamate (R05085, EC 2.6.1.52). Catalysed by phosphoserine aminotransferase: C5Q96_04025.
Thiamine => Thiamin diphosphate. ATP + Thiamine <=> AMP + Thiamin diphosphate (R00619, EC 2.7.6.2). Catalysed by thiamine pyrophosphokinase: C5Q96_01925.
Dethiobiotin => Biotin. Dethiobiotin + Sulfur donor + 2 S-Adenosyl-L-methionine + 2 e- + 2 H+ <=> Biotin + 2 L-Methionine + 2 5'-Deoxyadenosine (R01078, EC 2.8.1.6). Catalysed by biotin synthase: hydE (C5Q96_04095).
(2R)-3-Sulfolactate => 3-Sulfopyruvate. (2R)-3-Sulfolactate + NAD+ <=> 3-Sulfopyruvate + NADH + H+ (R07136, EC 1.1.1.337). Catalysed by L-2-hydroxycarboxylate dehydrogenase (NAD+): C5Q96_04090.
GTP => 7,8-Dihydroneopterin 3'-triphosphate. GTP + H2O <=> 7,8-Dihydroneopterin 3'-triphosphate + Formate (R00424, EC 3.5.4.16). Catalysed by GTP cyclohydrolase IA: folE (C5Q96_02295).
4-Methyl-5-(2-phosphooxyethyl)thiazole + 4-Amino-5-hydroxymethyl-2-methylpyrimidine diphosphate => Thiamin monophosphate. 4-Amino-5-hydroxymethyl-2-methylpyrimidine diphosphate + 4-Methyl-5-(2-phosphooxyethyl)thiazole <=> Diphosphate + Thiamin monophosphate (R03223, EC 2.5.1.3). Catalysed by thiamine-phosphate pyrophosphorylase: thiE.
NAD+ => NADP+. ATP + NAD+ <=> ADP + NADP+ (R00104, EC 2.7.1.23). Catalysed by NAD+ kinase: C5Q96_02860.
Dihydrofolate <=> Folate. Dihydrofolate + NAD+ <=> Folate + NADH + H+ (R02235, EC 1.5.1.3). Catalysed by dihydrofolate reductase: C5Q96_00330.
Folate => Tetrahydrofolate. Tetrahydrofolate + 2 NAD+ <=> Folate + 2 NADH + 2 H+ (R00937, EC 1.5.1.3). Catalysed by dihydrofolate reductase: C5Q96_00330.
Tetrahydrofolate <=> THF-L-glutamate. ATP + Tetrahydrofolate + L-Glutamate <=> ADP + Orthophosphate + THF-L-glutamate (R00942, EC 6.3.2.17). Catalysed by dihydrofolate synthase / folylpolyglutamate synthase: C5Q96_02290, C5Q96_03915.
Folate => Tetrahydrofolate. Tetrahydrofolate + 2 NADP+ <=> Folate + 2 NADPH + 2 H+ (R00940, EC 1.5.1.3). Catalysed by dihydrofolate reductase: C5Q96_00330.
Dihydrofolate <=> Folate. Dihydrofolate + NADP+ <=> Folate + NADPH + H+ (R02236, EC 1.5.1.3). Catalysed by dihydrofolate reductase: C5Q96_00330.
4-Amino-5-hydroxymethyl-2-methylpyrimidine => 4-Amino-2-methyl-5-(phosphooxymethyl)pyrimidine. ATP + 4-Amino-5-hydroxymethyl-2-methylpyrimidine <=> ADP + 4-Amino-2-methyl-5-(phosphooxymethyl)pyrimidine (R03471, EC 2.7.1.49). Catalysed by hydroxymethylpyrimidine/phosphomethylpyrimidine kinase: C5Q96_00440.
Enzyme N6-(dihydrolipoyl)lysine <=> Enzyme N6-(lipoyl)lysine. Enzyme N6-(dihydrolipoyl)lysine + NAD+ <=> Enzyme N6-(lipoyl)lysine + NADH + H+ (R07618, EC 1.8.1.4). Catalysed by dihydrolipoyl dehydrogenase: lpdA (C5Q96_07255).
Pyridoxal <=> Pyridoxal phosphate. ATP + Pyridoxal <=> ADP + Pyridoxal phosphate (R00174, EC 2.7.1.35). Catalysed by pyridoxine kinase: C5Q96_06465.
L-Methionine => S-Adenosyl-L-methionine. Orthophosphate + Diphosphate + S-Adenosyl-L-methionine <=> ATP + L-Methionine + H2O (R00177, EC 2.5.1.6). Catalysed by S-adenosylmethionine synthetase: C5Q96_01490.
Nicotinamide => Nicotinate. Nicotinamide + H2O <=> Nicotinate + Ammonia (R01268, EC 3.5.1.19). Catalysed by nicotinamidase/pyrazinamidase: C5Q96_02125.
Nicotinate => Nicotinate D-ribonucleotide. Nicotinate D-ribonucleotide + Diphosphate + ADP + Orthophosphate <=> Nicotinate + 5-Phospho-alpha-D-ribose 1-diphosphate + ATP + H2O + H+ (R01724, EC 6.3.4.21). Catalysed by nicotinate phosphoribosyltransferase: C5Q96_05520.
Pyridoxine <=> Pyridoxine phosphate. ATP + Pyridoxine <=> ADP + Pyridoxine phosphate (R01909, EC 2.7.1.35). Catalysed by pyridoxine kinase: C5Q96_06465.
L-Cysteine => [Enzyme]-S-sulfanylcysteine. [Enzyme]-cysteine + L-Cysteine <=> [Enzyme]-S-sulfanylcysteine + L-Alanine (R07460, EC 2.8.1.7). Catalysed by cysteine desulfurase: C5Q96_03350, C5Q96_03820.
Octanoic acid => [Lipoyl-carrier protein E2]-N6-octanoyl-L-lysine. ATP + Octanoic acid + Lipoyl-carrier protein E2 <=> [Lipoyl-carrier protein E2]-N6-octanoyl-L-lysine + AMP + Diphosphate (R12429, EC 6.3.1.20). Catalysed by lipoate---protein ligase: C5Q96_07250.
7,8-Dihydrobiopterin => Tetrahydrobiopterin. Tetrahydrobiopterin + NADP+ <=> 7,8-Dihydrobiopterin + NADPH + H+ (R11765, EC 1.5.1.3). Catalysed by dihydrofolate reductase: C5Q96_00330.
THF-polyglutamate <=> THF-polyglutamate. ATP + THF-polyglutamate(n) + L-Glutamate <=> ADP + Orthophosphate + THF-polyglutamate(n+1) (R04241, EC 6.3.2.17). Catalysed by dihydrofolate synthase / folylpolyglutamate synthase: C5Q96_02290, C5Q96_03915.

Modules complete in this genome:
Adenine ribonucleotide biosynthesis, IMP => ADP,ATP (M00049)
C1-unit interconversion, prokaryotes (M00140)
Coenzyme A biosynthesis, pantothenate => CoA (M00120)
